One subsystem of OptFlux repository model iIT341, a genome-scale metabolic model of Helicobacter pylori 26695: 5 reactions and 7 genes.

- L-Arginine + H2O -> Ornithine + Urea in the cytosol. arginase (EC 3.5.3.1), encoded by HP1399.
- Carbamoyl phosphate + Ornithine -> L-Citrulline + H+ + Phosphate in the cytosol. ornithine carbamoyltransferase, irreversible (EC 2.1.3.3), no gene assigned.
- L-Aspartate + ATP + L-Citrulline -> AMP + N(omega)-(L-Arginino)succinate + H+ + Diphosphate in the cytosol. argininosuccinate synthase (EC 6.3.4.5), no gene assigned.
- N(omega)-(L-Arginino)succinate <-> L-Arginine + Fumarate in the cytosol. argininosuccinate lyase (EC 4.3.2.1), no gene assigned.
- 2 H+ + H2O + Urea -> CO2 + 2 Ammonium in the cytosol. urease (EC 3.5.1.5), encoded by (HP0069) and (HP0068) and (HP0067) and (HP0073) and (HP0070) and (HP0072).

Genes: HP1399, HP0069, HP0068, HP0067, HP0073, HP0070, HP0072

Subsystem: Urea Cycle